Model Exported from COBRA Toolbox (emilpaulitz/PCM): oxylipin metabolism
Organism: an organism or community that the file does not name
3 reactions and 7 genes.

- O2, oxygen [chloroplast] + [FA0101] FA 18:3(9Z,12Z,15Z) [chloroplastMembrane] => [FA0200] FA 18:3;O2 [(9Z,11E,15Z)-(13S)-Hydroperoxyoctadeca-9,11,15-trienoate] [chloroplastMembrane]. 13-lipoperoxidase (EC 1.13.11.12), encoded by ATSah_0_1G59950 or ATSah_0_1G64650 or ATSah_0_3G40960. Rhea 34495, 34496; KEGG R07869; MetaNetX MNXR111452.
- [FA0200] FA 18:3;O2 [(9Z,11E,15Z)-(13S)-Hydroperoxyoctadeca-9,11,15-trienoate] [chloroplastMembrane] => H2O, water [chloroplast] + [FA0200] FA 18:4;O [(9Z)-(13S)-12,13-Epoxyoctadeca-9,11,15-trienoate] [chloroplastMembrane]. Allene oxide synthase (EC 4.2.1.92), encoded by ATSah_0_5G41460. Rhea 24072, 24073; KEGG R07863; MetaNetX MNXR139566.
- [FA0200] FA 18:4;O [(9Z)-(13S)-12,13-Epoxyoctadeca-9,11,15-trienoate] => [FA0201] FA 18:4;O [(15Z)-12-Oxophyto-10,15-dienoate] in the chloroplastMembrane. Allene oxide cyclase (EC 5.3.99.6), encoded by ATSah_0_3G34650 or ATSah_0_3G34660 or ATSah_0_3G34670. KEGG R03402; MetaNetX MNXR139192.